Fatty Acid Degradation in Treponema putidum
Subsystem of KBase model GCF_000755145.1, a genome-scale metabolic model of Treponema putidum. It holds 3 reactions.
The model file names no subsystems; reactions are grouped by the subsystem or pathway that their identifiers have in BiGG, VMH, KEGG or MetaCyc, so a group may be only a fragment of its pathway.

reaction | equation | compartment | EC | gene rule | PMID
rxn00178_c0: Acetyl-CoA:acetyl-CoA C-acetyltransferase | 2 Acetyl-CoA => CoA + Acetoacetyl-CoA | cytosol | 2.3.1.9 | - | -
rxn09471_c0: Fatty acid oxidation (double bond on odd num. carbon), peroxisomal | 6 NADH + 7 Acetyl-CoA + 5 H2O2 + 7 H+ => 6 H2O + 6 NAD + 5 O2 + 6 CoA + Tetradecenoyl-CoA | cytosol | - | - | -
rxn09467_c0: Fatty acid oxidation (double bond on odd num. carbon), peroxisomal | 8 NADH + 9 Acetyl-CoA + 7 H2O2 + 9 H+ => 8 H2O + 8 NAD + 7 O2 + 8 CoA + Octadecenoyl-CoA | cytosol | - | - | -